AGORA2 Fusobacterium nucleatum subsp nucleatum ATCC 23726: Fructose and mannose metabolism
Organism: Fusobacterium nucleatum subsp nucleatum ATCC 23726
5 reactions and 8 genes.

reaction | equation | compartment | EC | gene rule | PMID
ATP:erythritol 4-phosphotransferase | ATP + Erythritol ⇌ ADP + D-Erythritol 4-phosphate | cytosol | - | WP_005903016.1 or C4N14_RS03875 | -
Fucokinase | ATP + L-fucose → ADP + L-Fucose 1-phosphate + proton | cytosol | 2.7.1.52 | WP_005902275.1 or C4N14_RS10645 | -
Phosphomannomutase | D-Mannose 1-phosphate ⇌ D-Mannose 6-phosphate | cytosol | 5.4.2.8 | C4N14_RS09445 | -
Mannose-6-Phosphate Isomerase | D-Mannose 6-phosphate ⇌ D-Fructose 6-phosphate | cytosol | 5.3.1.8 | C4N14_RS09505 | -
xylose isomerase | D-glucose ⇌ D-Fructose | cytosol | 5.3.1.5 | C4N14_RS01950 or WP_005903199.1 | -